Path2Models BMID000000140600: Amino sugar and nucleotide sugar metabolism
Organism: Hydrogenobaculum sp. (strain Y04AAS1)
22 reactions and 23 genes.
The model assigns no subsystems; reactions are grouped by the KEGG pathway of their KEGG reaction, so a group may be only a fragment of its pathway. Arrows are two-way because the pipeline did not curate directions.

1. UDP-glucose 4-epimerase, EC 5.1.3.2
   UDP-D-glucose(2-) <=> UDP-alpha-D-galactose  (intracellular)
   Genes: HY04AAS1_0368 or MetaCyc_GH30_384_MONOMER

2. Phosphoenolpyruvate:UDP-N-acetyl-D-glucosamine 1-carboxyvinyl-transferase, EC 2.5.1.7
   UDP-N-acetyl-alpha-D-glucosamine(2-) + phosphoenolpyruvate <=> UDP-N-acetyl-3-O-(1-carboxylatovinyl)-alpha-D-glucosamine + phosphate  (intracellular)
   Genes: HY04AAS1_1629 or MetaCyc_GH30_1683_MONOMER

3. UDP-N-acetylmuramate:NADP+ oxidoreductase, EC 1.1.1.158
   H(+) + NADH(2-) + UDP-N-acetyl-3-O-(1-carboxylatovinyl)-alpha-D-glucosamine <=> UDP-N-acetyl-alpha-D-muramate + NAD(+)  (intracellular)
   Genes: HY04AAS1_0138

4. UDP-glucose:NAD+ 6-oxidoreductase, EC 1.1.1.22
   H2O + UDP-D-glucose(2-) + 2 NAD(+) <=> 3 H(+) + 2 NADH(2-) + UDP-alpha-D-glucuronate(3-)  (intracellular)
   Genes: HY04AAS1_0500 or MetaCyc_GH30_517_MONOMER

5. R06894, EC 1.1.1.-
   H2O + 2 NAD(+) + UDP-N-acetyl-alpha-D-galactosamine <=> 2 H(+) + H(+) + 2 NADH(2-) + UDP-N-2-acetamido-2-deoxy-alpha-D-glucuronate  (intracellular)
   Genes: HY04AAS1_0638

6. UDP-N-acetylmuramate:NADP+ oxidoreductase, EC 1.1.1.158
   H(+) + UDP-N-acetyl-3-O-(1-carboxylatovinyl)-alpha-D-glucosamine + NADPH <=> NADP(+) + UDP-N-acetyl-alpha-D-muramate  (intracellular)
   Genes: HY04AAS1_0138 or MetaCyc_GH30_146_MONOMER

7. N-Acetyl-D-glucosamine-6-phosphate amidohydrolase, EC 3.5.1.25
   H2O + N-acetyl-D-glucosamine 6-phosphate <=> acetate + 2-ammonio-2-deoxy-D-glucopyranose 6-phosphate(1-)  (intracellular)

8. L-glutamine:D-fructose-6-phosphate isomerase (deaminating), EC 2.6.1.16
   L-glutamine zwitterion + beta-D-fructofuranose 6-phosphate(2-) <=> 2-ammonio-2-deoxy-D-glucopyranose 6-phosphate(1-) + L-glutamate  (intracellular)
   Genes: HY04AAS1_0809 or MetaCyc_GH30_837_MONOMER

9. D-glucosamine-6-phosphate aminohydrolase (ketol isomerizing), EC 3.5.99.6
   H2O + 2-ammonio-2-deoxy-D-glucopyranose 6-phosphate(1-) <=> NH4(+) + beta-D-fructofuranose 6-phosphate(2-)  (intracellular)
   Genes: HY04AAS1_0809 or MetaCyc_GH30_1324_MONOMER

10. alpha-D-Glucose 6-phosphate ketol-isomerase, EC 5.3.1.9
   beta-D-fructofuranose 6-phosphate(2-) <=> alpha-D-glucose 6-phosphate(2-)  (intracellular)
   Genes: HY04AAS1_0162

11. ATP:alpha-D-glucose 6-phosphotransferase, EC 2.7.1.1, 2.7.1.2
   H(+) + alpha-D-glucose 6-phosphate(2-) + ADP <=> ATP + alpha-D-glucose  (intracellular)
   Genes: HY04AAS1_1421

12. Polyphosphate:D-glucose 6-phosphotransferase, EC 2.7.1.63
   an oligophosphate + alpha-D-glucose <=> an oligophosphate + alpha-D-glucose 6-phosphate(2-)  (intracellular)
   Genes: HY04AAS1_1421

13. alpha-D-Glucose 1-phosphate 1,6-phosphomutase, EC 5.4.2.10, 5.4.2.2, 5.4.2.5, 5.4.2.6, 5.4.2.8
   alpha-D-glucose 6-phosphate(2-) <=> alpha-D-glucose 1-phosphate(2-)  (intracellular)
   Genes: MetaCyc_GH30_1025_MONOMER

14. UTP:alpha-D-glucose-1-phosphate uridylyltransferase, EC 2.7.7.9
   H(+) + diphosphate(3-) + UDP-D-glucose(2-) <=> H(+) + UTP (3-) + alpha-D-glucose 1-phosphate(2-)  (intracellular)
   Genes: HY04AAS1_0611 or MetaCyc_GH30_630_MONOMER

15. ATP:alpha-D-glucose-1-phosphate adenylyltransferase, EC 2.7.7.27
   H(+) + ATP + alpha-D-glucose 1-phosphate(2-) <=> diphosphate(3-) + ADP-D-glucose  (intracellular)
   Genes: MetaCyc_GH30_1623_MONOMER

16. GTP:alpha-D-mannose-1-phosphate guanylyltransferase, EC 2.7.7.13
   H(+) + GTP + alpha-D-mannose 1-phosphate(2-) <=> diphosphate(3-) + GDP-alpha-D-mannose  (intracellular)
   Genes: HY04AAS1_0833 or MetaCyc_GH30_861_MONOMER

17. GDP:D-mannose-1-phosphate guanylyltransferase, EC 2.7.7.22
   H(+) + GDP-alpha-D-mannose + phosphate <=> H(+) + GDP(2-) + alpha-D-mannose 1-phosphate(2-)  (intracellular)
   Genes: HY04AAS1_0833 or MetaCyc_GH30_861_MONOMER

18. D-mannose 6-phosphate 1,6-phosphomutase, EC 5.4.2.8
   alpha-D-mannose 1-phosphate(2-) <=> D-mannopyranose 6-phosphate(2-)  (intracellular)
   Genes: MetaCyc_GH30_1025_MONOMER

19. D-mannose-6-phosphate aldose-ketose-isomerase, EC 5.3.1.8
   beta-D-fructofuranose 6-phosphate(2-) <=> D-mannopyranose 6-phosphate(2-)  (intracellular)
   Genes: HY04AAS1_0162 or HY04AAS1_0833 or MetaCyc_GH30_173_MONOMER

20. UTP:N-acetyl-alpha-D-glucosamine-1-phosphate uridylyltransferase, EC 2.7.7.23
   H(+) + diphosphate(3-) + UDP-N-acetyl-alpha-D-glucosamine(2-) <=> H(+) + UTP (3-) + N-acetyl-alpha-D-glucosamine 1-phosphate(2-)  (intracellular)
   Genes: HY04AAS1_0026 or MetaCyc_GH30_29_MONOMER

21. Acetyl-CoA:D-glucosamine-1-phosphate N-acetyltransferase, EC 2.3.1.157
   H(+) + CoA + N-acetyl-alpha-D-glucosamine 1-phosphate(2-) <=> acetyl-CoA(4-) + alpha-D-glucosamine 1-phosphate(1-)  (intracellular)
   Genes: HY04AAS1_0026 or MetaCyc_GH30_29_MONOMER

22. D-Glucosamine 1-phosphate 1,6-phosphomutase, EC 5.4.2.10, 5.4.2.2
   alpha-D-glucosamine 1-phosphate(1-) <=> 2-ammonio-2-deoxy-D-glucopyranose 6-phosphate(1-)  (intracellular)
   Genes: MetaCyc_GH30_1025_MONOMER